Pathway: Biosynthesis of nucleotide sugars - Streptomyces lunaelactis
KEGG pathway slk01250
Organism: Streptomyces lunaelactis (Prokaryotes > Bacteria > Actinomycetota > Streptomyces)
The steps and any description are KEGG's general ones. This genome's genes are matched to them by orthology.
Class: Pathway map

UDP-MurNAc biosynthesis, Fru-6P => UDP-MurNAc (module M00995, complete in this genome)
1) D-Fructose 6-phosphate => D-Glucosamine 6-phosphate. L-Glutamine + D-Fructose 6-phosphate <=> L-Glutamate + D-Glucosamine 6-phosphate (R00768, EC 2.6.1.16). Catalysed by glutamine---fructose-6-phosphate transaminase (isomerizing): glmS (SLUN_14290), glmS (SLUN_24100), SLUN_26550.
2) D-Glucosamine 6-phosphate => alpha-D-Glucosamine 1-phosphate. alpha-D-Glucosamine 1-phosphate <=> D-Glucosamine 6-phosphate (R02060, EC 5.4.2.10). Catalysed by phosphoglucosamine mutase: SLUN_24020.
3) alpha-D-Glucosamine 1-phosphate => N-Acetyl-alpha-D-glucosamine 1-phosphate. Acetyl-CoA + alpha-D-Glucosamine 1-phosphate <=> CoA + N-Acetyl-alpha-D-glucosamine 1-phosphate (R05332, EC 2.3.1.157). Catalysed by bifunctional UDP-N-acetylglucosamine pyrophosphorylase / glucosamine-1-phosphate N-acetyltransferase: glmU (SLUN_16110).
4) N-Acetyl-alpha-D-glucosamine 1-phosphate => UDP-N-acetyl-alpha-D-glucosamine. UTP + N-Acetyl-alpha-D-glucosamine 1-phosphate <=> Diphosphate + UDP-N-acetyl-alpha-D-glucosamine (R00416, EC 2.7.7.23). Catalysed by bifunctional UDP-N-acetylglucosamine pyrophosphorylase / glucosamine-1-phosphate N-acetyltransferase: glmU.
5) UDP-N-acetyl-alpha-D-glucosamine => UDP-N-acetyl-3-(1-carboxyvinyl)-D-glucosamine. Phosphoenolpyruvate + UDP-N-acetyl-alpha-D-glucosamine <=> UDP-N-acetyl-3-(1-carboxyvinyl)-D-glucosamine + Orthophosphate (R00660, EC 2.5.1.7). Catalysed by UDP-N-acetylglucosamine 1-carboxyvinyltransferase: murA (SLUN_15135), SLUN_30500.
6) UDP-N-acetyl-3-(1-carboxyvinyl)-D-glucosamine => UDP-N-acetylmuramate. UDP-N-acetylmuramate + NAD+ <=> UDP-N-acetyl-3-(1-carboxyvinyl)-D-glucosamine + NADH + H+ (R03191, EC 1.3.1.98). Catalysed by UDP-N-acetylmuramate dehydrogenase: SLUN_23725. Alternatively: UDP-N-acetylmuramate + NADP+ <=> UDP-N-acetyl-3-(1-carboxyvinyl)-D-glucosamine + NADPH + H+ (R03192, EC 1.3.1.98). Catalysed by UDP-N-acetylmuramate dehydrogenase: SLUN_23725.

dTDP-L-Rha biosynthesis, Glc-1P => dTDP-L-Rha (module M00793, complete in this genome)
1) D-Glucose 1-phosphate => dTDP-glucose. dTTP + D-Glucose 1-phosphate <=> Diphosphate + dTDP-glucose (R02328, EC 2.7.7.24). Catalysed by glucose-1-phosphate thymidylyltransferase: rfbA (SLUN_13770), rfbA (SLUN_25335).
2) dTDP-glucose => dTDP-4-oxo-6-deoxy-D-glucose. dTDP-glucose <=> dTDP-4-oxo-6-deoxy-D-glucose + H2O (R06513, EC 4.2.1.46). Catalysed by dTDP-glucose 4,6-dehydratase: rfbB (SLUN_13745), rfbB (SLUN_25320).
3) dTDP-4-oxo-6-deoxy-D-glucose <=> dTDP-4-dehydro-beta-L-rhamnose (R06514, EC 5.1.3.13). Catalysed by dTDP-4-dehydrorhamnose 3,5-epimerase: rfbC (SLUN_13735), SLUN_25330, SLUN_34480.
4) dTDP-4-dehydro-beta-L-rhamnose => dTDP-L-rhamnose. dTDP-L-rhamnose + NADP+ <=> dTDP-4-dehydro-beta-L-rhamnose + NADPH + H+ (R02777, EC 1.1.1.133). Catalysed by dTDP-4-dehydrorhamnose reductase: rfbD (SLUN_13740), rfbD (SLUN_25315).

GDP-Man biosynthesis, Fru-6P => GDP-Man (module M01000, complete in this genome)
1) D-Fructose 6-phosphate <=> D-Mannose 6-phosphate. D-Mannose 6-phosphate <=> D-Fructose 6-phosphate (R00772, EC 5.3.1.8). Catalysed by mannose-6-phosphate isomerase: manA (SLUN_15445).
2) D-Mannose 6-phosphate <=> D-Mannose 1-phosphate (R01818, EC 5.4.2.8). Catalysed by phosphomannomutase: SLUN_15460, SLUN_24935; mannose-1-phosphate guanylyltransferase / phosphomannomutase: SLUN_06110.
3) D-Mannose 1-phosphate => GDP-mannose. GTP + D-Mannose 1-phosphate <=> Diphosphate + GDP-mannose (R00885, EC 2.7.7.13). Catalysed by mannose-1-phosphate guanylyltransferase: SLUN_15515; mannose-1-phosphate guanylyltransferase / phosphomannomutase: SLUN_06110.

UDP-Gal biosynthesis, Gal => UDP-Gal (module M00554, complete in this genome)
1) alpha-D-Galactose => alpha-D-Galactose 1-phosphate. ATP + alpha-D-Galactose <=> ADP + alpha-D-Galactose 1-phosphate (R01092, EC 2.7.1.6). Catalysed by galactokinase: SLUN_04090, galK (SLUN_16175).
2) alpha-D-Galactose 1-phosphate => UDP-alpha-D-galactose. UDP-glucose + alpha-D-Galactose 1-phosphate <=> D-Glucose 1-phosphate + UDP-alpha-D-galactose (R00955, EC 2.7.7.12). Catalysed by UDPglucose--hexose-1-phosphate uridylyltransferase: galT (SLUN_16185).

UDP-Glc biosynthesis, Glc => UDP-Glc (module M00549, partly present)
1) alpha-D-Glucose => alpha-D-Glucose 6-phosphate. ATP + alpha-D-Glucose <=> ADP + alpha-D-Glucose 6-phosphate (R01786, EC 2.7.1.2). Catalysed by glucokinase: SLUN_05100, SLUN_10435, SLUN_17960, SLUN_32235. Alternatively: Polyphosphate + alpha-D-Glucose <=> Polyphosphate + alpha-D-Glucose 6-phosphate (R02189, EC 2.7.1.63). Catalysed by polyphosphate glucokinase: SLUN_25740.
2) alpha-D-Glucose 6-phosphate => D-Glucose 1-phosphate. Reaction R00959. No gene is listed for this step.
3) D-Glucose 1-phosphate => UDP-glucose. UTP + D-Glucose 1-phosphate <=> Diphosphate + UDP-glucose (R00289, EC 2.7.7.9). Catalysed by UTP--glucose-1-phosphate uridylyltransferase: galU (SLUN_16415).

dTDP-L-olivose biosynthesis (module M00801, partly present)
1) dTDP-4-oxo-6-deoxy-D-glucose => dTDP-3,4-dioxo-2,6-dideoxy-D-glucose. dTDP-4-oxo-6-deoxy-D-glucose <=> dTDP-3,4-dioxo-2,6-dideoxy-D-glucose + H2O (R05518, EC 4.2.1.159). Catalysed by dTDP-4-dehydro-6-deoxy-alpha-D-glucopyranose 2,3-dehydratase: SLUN_13805.
2) dTDP-3,4-dioxo-2,6-dideoxy-D-glucose => dTDP-4-oxo-2,6-dideoxy-D-glucose. dTDP-3,4-dioxo-2,6-dideoxy-D-glucose + NADPH + H+ <=> dTDP-4-oxo-2,6-dideoxy-D-glucose + NADP+ (R05526, EC 1.1.1.384). Catalysed by dTDP-3,4-didehydro-2,6-dideoxy-alpha-D-glucose 3-reductase: SLUN_13815.
3) dTDP-4-oxo-2,6-dideoxy-D-glucose => dTDP-4-oxo-2,6-dideoxy-L-mannose. Reaction R08597. No gene is listed for this step.
4) dTDP-4-oxo-2,6-dideoxy-L-mannose => dTDP-L-olivose. Reaction R06434. No gene is listed for this step.

Further reactions
* N-Acetyl-D-mannosamine 6-phosphate => N-Acetylneuraminate 9-phosphate. N-Acetylneuraminate 9-phosphate + Orthophosphate <=> N-Acetyl-D-mannosamine 6-phosphate + Phosphoenolpyruvate + H2O (R04435, EC 2.5.1.56). Catalysed by N-acetylneuraminate synthase: SLUN_24770.
* dTDP-3-methyl-4-oxo-2,6-dideoxy-D-glucose <=> dTDP-3-methyl-4-oxo-2,6-dideoxy-L-allose (R08934, EC 5.1.3.-). Catalysed by NDP-hexose 5-epimerase: SLUN_13810.
* dTDP-3,4-dioxo-2,6-dideoxy-D-glucose => dTDP-3-amino-2,3,6-trideoxy-4-keto-D-glucose. dTDP-3,4-dioxo-2,6-dideoxy-D-glucose + L-Glutamate <=> dTDP-3-amino-2,3,6-trideoxy-4-keto-D-glucose + 2-Oxoglutarate (R06631, EC 2.6.1.-). Catalysed by dTDP-3-amino-2,3,6-trideoxy-4-keto-D-glucose/dTDP-3-amino-3,4,6-trideoxy-alpha-D-glucose/dTDP-2,6-dideoxy-D-kanosamine transaminase: SLUN_13800.
* D-Glucose 1-phosphate => CDP-glucose. CTP + D-Glucose 1-phosphate <=> Diphosphate + CDP-glucose (R00956, EC 2.7.7.33). Catalysed by glucose-1-phosphate cytidylyltransferase: SLUN_34515.
* UDP-N-acetyl-alpha-D-glucosamine => UDP-N-acetyl-2-amino-2-deoxy-D-glucuronate. UDP-N-acetyl-alpha-D-glucosamine + 2 NAD+ + H2O <=> UDP-N-acetyl-2-amino-2-deoxy-D-glucuronate + 2 NADH + 2 H+ (R00421, EC 1.1.1.136). Catalysed by UDP-N-acetyl-D-glucosamine dehydrogenase: SLUN_24260.
* UDP-2-acetamido-3-amino-2,3-dideoxy-alpha-D-glucuronate => UDP-2,3-diacetamido-2,3-dideoxy-alpha-D-glucuronate. Acetyl-CoA + UDP-2-acetamido-3-amino-2,3-dideoxy-alpha-D-glucuronate <=> CoA + UDP-2,3-diacetamido-2,3-dideoxy-alpha-D-glucuronate (R10100, EC 2.3.1.201). Catalysed by UDP-2-acetamido-3-amino-2,3-dideoxy-glucuronate N-acetyltransferase: SLUN_13160.
* dTDP-3-oxo-4,6-dideoxy-D-glucose => dTDP-3-amino-3,4,6-trideoxy-D-glucose. dTDP-3-oxo-4,6-dideoxy-D-glucose + L-Glutamate <=> dTDP-3-amino-3,4,6-trideoxy-D-glucose + 2-Oxoglutarate (R06426, EC 2.6.1.106). Catalysed by dTDP-3-amino-2,3,6-trideoxy-4-keto-D-glucose/dTDP-3-amino-3,4,6-trideoxy-alpha-D-glucose/dTDP-2,6-dideoxy-D-kanosamine transaminase: SLUN_13800.
* dTDP-3-oxo-2,6-dideoxy-D-glucose <=> dTDP-2,6-dideoxy-D-kanosamine (R08928). Catalysed by dTDP-3-amino-2,3,6-trideoxy-4-keto-D-glucose/dTDP-3-amino-3,4,6-trideoxy-alpha-D-glucose/dTDP-2,6-dideoxy-D-kanosamine transaminase: SLUN_13800.
* N-Acetyl-D-mannosamine => N-Acetylneuraminate. N-Acetylneuraminate + Orthophosphate <=> N-Acetyl-D-mannosamine + Phosphoenolpyruvate + H2O (R01804, EC 2.5.1.56). Catalysed by N-acetylneuraminate synthase: SLUN_24770.
* UDP-glucose => UDP-glucuronate. UDP-glucose + H2O + 2 NAD+ <=> UDP-glucuronate + 2 NADH + 2 H+ (R00286, EC 1.1.1.22). Catalysed by UDPglucose 6-dehydrogenase: SLUN_15595.
* UDP-glucose <=> UDP-alpha-D-galactose (R00291, EC 5.1.3.2). Catalysed by UDP-glucose 4-epimerase: galE (SLUN_13680), SLUN_22740, galE (SLUN_34115).
* dTDP-3-amino-2,3,6-trideoxy-4-keto-D-glucose => dTDP-3-amino-2,3,6-trideoxy-C-methyl-D-erythro-hexopyranos-4-ulose. dTDP-3-amino-2,3,6-trideoxy-4-keto-D-glucose + S-Adenosyl-L-methionine <=> dTDP-3-amino-2,3,6-trideoxy-C-methyl-D-erythro-hexopyranos-4-ulose + S-Adenosyl-L-homocysteine (R06627). Catalysed by methylation protein EvaC: SLUN_13830.
* D-Glucose 1-phosphate => ADP-glucose. ATP + D-Glucose 1-phosphate <=> Diphosphate + ADP-glucose (R00948, EC 2.7.7.27). Catalysed by glucose-1-phosphate adenylyltransferase: glgC (SLUN_34780).
* GDP-mannose => GDP-D-mannuronate. GDP-mannose + H2O + 2 NAD+ <=> GDP-D-mannuronate + 2 NADH + 2 H+ (R00880, EC 1.1.1.132). Catalysed by GDP-mannose 6-dehydrogenase: SLUN_34570.
* dTDP-6-deoxy-beta-L-talose <=> dTDP-L-rhamnose (R10279, EC 5.1.3.25). Catalysed by dTDP-L-rhamnose 4-epimerase: SLUN_33805.
* alpha-D-Glucose 6-phosphate <=> D-Fructose 6-phosphate (R13199, EC 5.3.1.9). Catalysed by glucose-6-phosphate isomerase: SLUN_09320.
* D-Fructose => D-Fructose 6-phosphate. ATP + D-Fructose <=> ADP + D-Fructose 6-phosphate (R00760, EC 2.7.1.4). Catalysed by fructokinase: SLUN_09390, SLUN_34700.

Modules complete in this genome
* UDP-Gal biosynthesis, Gal => UDP-Gal (M00554)
* dTDP-L-Rha biosynthesis, Glc-1P => dTDP-L-Rha (M00793)
* UDP-GlcNAc biosynthesis, prokaryotes, Fru-6P => UDP-GlcNAc (M00909)
* UDP-MurNAc biosynthesis, Fru-6P => UDP-MurNAc (M00995)
* GDP-Man biosynthesis, Fru-6P => GDP-Man (M01000)
